blankName (saracardoso/Metabolic_Models): Carnitine shuttle (peroxisomal)
Organism: Homo sapiens
8 reactions and 7 genes.

reaction | equation | compartment | EC | gene rule | PMID
MAR03027 | L-carnitine [cytosol] + malonyl-carnitin [peroxisome] -> L-carnitine [peroxisome] + malonyl-carnitin [cytosol] | several | - | - | 14598172, 18406340, 6361812, 8132483, 1735445, 1988962, 2351134, 2355017, 7892212 Closed in the default model.
MAR03029 | L-carnitine [cytosol] + O-acetylcarnitine [peroxisome] <-> L-carnitine [peroxisome] + O-acetylcarnitine [cytosol] | several | - | CRAT | 14598172, 1735445, 18406340, 1988962, 2351134, 2355017, 6361812, 7892212, 8132483
MAR03030 | CoA + O-acetylcarnitine <-> acetyl-CoA + L-carnitine | peroxisome | 2.3.1.7 | CRAT | 2351134, 12562770, 14598172, 2351134, 6361812, 8132483
MAR03035 | L-carnitine [cytosol] + O-propanoylcarnitine [peroxisome] <-> L-carnitine [peroxisome] + O-propanoylcarnitine [cytosol] | several | - | SLC25A20 or SLC25A29 | -
MAR03037 | CoA + O-propanoylcarnitine <-> L-carnitine + propanoyl-CoA | peroxisome | 2.3.1.137 | CRAT | 2351134, 12562770
MAR03028 | CoA + malonyl-carnitin -> L-carnitine + malonyl-CoA | peroxisome | 2.3.1.21 | CPT1A or CPT1C or CPT1B | 1735445, 1988962, 2355017, 6361812, 7892212 Closed in the default model.
MAR03033 | L-carnitine [cytosol] + L-octanoylcarnitine [peroxisome] -> L-carnitine [peroxisome] + L-octanoylcarnitine [cytosol] | several | - | SLC25A20 or SLC25A29 | 14598172, 18406340, 6361812, 8132483, 1735445, 1988962, 2351134, 2355017, 7892212 Closed in the default model.
MAR03034 | CoA + L-octanoylcarnitine -> L-carnitine + octanoyl-CoA | peroxisome | 2.3.1.137 | CROT | 1735445, 1988962, 2355017, 6361812, 7892212 Closed in the default model.